tRNA charging in Pseudomonas mandelii
Subsystem of Pseudomonas_mandelii (AuReMe/HoloInteract), a genome-scale metabolic model of Pseudomonas mandelii. It holds 20 reactions and 21 genes.

reaction | equation | compartment | EC | gene rule | PMID
alanine--tRNA ligase | a tRNAAla + L-alanine + ATP => an L-alanyl-[tRNAAla] + diphosphate + AMP | cytosol | - | K3369_RS23900 | -
arginine--tRNA ligase | a tRNAArg + L-arginine + ATP => an L-arginyl-[tRNAArg] + diphosphate + AMP | cytosol | - | K3369_RS02940 | -
aspartate--tRNA ligase | tRNAasp + L-aspartate + ATP => an L-aspartyl-[tRNAasp] + diphosphate + AMP | cytosol | - | K3369_RS24545 | -
cysteine--tRNA ligase | a tRNACys + L-cysteine + ATP => an L-cysteinyl-[tRNACys] + diphosphate + AMP | cytosol | - | K3369_RS11235 | -
glutamate--tRNA ligase | a tRNAglu + L-glutamate + ATP => an L-glutamyl-[tRNAGlu] + diphosphate + AMP | cytosol | - | K3369_RS20725 | -
glutamine-tRNA ligase | a tRNAGln + L-glutamine + ATP => an L-glutaminyl-[tRNAGln] + diphosphate + AMP | cytosol | - | K3369_RS11230 | -
glycine--tRNA ligase subunit beta | a tRNAGly + glycine + ATP => a glycyl-[tRNAGly] + diphosphate + AMP | cytosol | - | (K3369_RS01020) or (K3369_RS01015) | -
histidine--tRNA ligase | a tRNAHis + L-histidine + ATP => an L-histidyl-[tRNAHis] + diphosphate + AMP | cytosol | - | K3369_RS25660 | -
isoleucine--tRNA ligase | a tRNAIle + L-isoleucine + ATP => an L-isoleucyl-[tRNAIle] + diphosphate + AMP | cytosol | - | K3369_RS27055 | -
leucine--tRNA ligase | a tRNALeu + L-leucine + ATP => an L-leucyl-[tRNALeu] + diphosphate + AMP | cytosol | - | K3369_RS27575 | -
lysine--tRNA ligase | L-lysine + a tRNALys + ATP => an L-lysyl-[tRNALys] + diphosphate + AMP | cytosol | - | K3369_RS06340 | -
methionine--tRNA ligase | elongator tRNAMet + ATP + L-methionine => an L-methionyl-[elongator tRNAMet] + diphosphate + AMP | cytosol | - | K3369_RS25035 | -
phenylalanine--tRNA ligase subunit beta | a tRNAPhe + L-phenylalanine + ATP => an L-phenylalanyl-[tRNAPhe] + diphosphate + AMP | cytosol | - | (K3369_RS20305) or (K3369_RS20300) | -
proline--tRNA ligase | a tRNAPro + L-proline + ATP => an L-prolyl-[tRNAPro] + diphosphate + AMP | cytosol | - | K3369_RS07235 | -
methionine--tRNA ligase | initiator tRNAMet + L-methionine + ATP => an L-methionyl-[initiator tRNAMet] + diphosphate + AMP | cytosol | - | K3369_RS25035 | -
serine--tRNA ligase | a tRNAser + L-serine + ATP => an L-seryl-[tRNAser] + diphosphate + AMP | cytosol | - | K3369_RS11495 | -
threonine--tRNA ligase | a tRNAThr + L-threonine + ATP => an L-threonyl-[tRNAThr] + diphosphate + AMP | cytosol | - | K3369_RS20325 | -
tryptophan--tRNA ligase | L-tryptophan + a tRNATrp + ATP => AMP + diphosphate + an L-tryptophanyl-[tRNATrp] | cytosol | - | K3369_RS26230 | -
tyrosine--tRNA ligase | a tRNATyr + L-tyrosine + ATP => an L-tyrosyl-[tRNATyr] + diphosphate + AMP | cytosol | - | K3369_RS28335 | -
valine--tRNA ligase | a tRNAVal + L-valine + ATP => an L-valyl-[tRNAVal] + diphosphate + AMP | cytosol | - | K3369_RS05990 | -

Genes: K3369_RS23900, K3369_RS02940, K3369_RS24545, K3369_RS11235, K3369_RS20725, K3369_RS11230, K3369_RS01020, K3369_RS01015, K3369_RS25660, K3369_RS27055, K3369_RS27575, K3369_RS06340, K3369_RS25035, K3369_RS20305, K3369_RS20300, K3369_RS07235, K3369_RS11495, K3369_RS20325, K3369_RS26230, K3369_RS28335, K3369_RS05990